One subsystem of YT_bin_34_pep (JianfengLiu1/Biohydrogen_GEMs_iMeta), a genome-scale metabolic model of an organism or community that the file does not name: 54 reactions and 38 genes.
The model file names no subsystems; reactions are grouped by the subsystem or pathway that their identifiers have in BiGG, VMH, KEGG or MetaCyc, so a group may be only a fragment of its pathway.

- 5-amino-1-(5-phospho-D-ribosyl)imidazole + H2O + Nicotinamide adenine dinucleotide -> 4-Amino-2-methyl-5-phosphomethylpyrimidine + 2 Formate + 3 H+ + Nicotinamide adenine dinucleotide - reduced in the cytosol. 4-amino-2-methyl-5-phosphomethylpyrimidine synthetase, encoded by YT_bin_34_GM001498.
- 4-Amino-2-methyl-5-phosphomethylpyrimidine + ATP -> 2-Methyl-4-amino-5-hydroxymethylpyrimidine diphosphate + ADP in the cytosol. Phosphomethylpyrimidine kinase (EC 2.7.4.7), encoded by YT_bin_34_GM002152.
- 2-Methyl-4-amino-5-hydroxymethylpyrimidine diphosphate + 4-Methyl-5-(2-phosphoethyl)-thiazole + H+ -> Diphosphate + Thiamin monophosphate in the cytosol. Thiamine-phosphate diphosphorylase (EC 2.5.1.3), encoded by YT_bin_34_GM002152.
- ATP + Thiamin monophosphate -> ADP + Thiamine diphosphate in the cytosol. Thiamine-phosphate kinase (EC 2.7.4.16), encoded by YT_bin_34_GM000186.
- L-Aspartate + H+ -> Beta-Alanine + CO2 in the cytosol. Aspartate 1-decarboxylase (EC 4.1.1.11, 4.1.1.15), encoded by YT_bin_34_GM001105.
- Beta-Alanine + ATP + (R)-Pantoate -> AMP + H+ + (R)-Pantothenate + Diphosphate in the cytosol. Pantothenate synthase (EC 6.3.2.1), encoded by YT_bin_34_GM001249.
- ATP + (R)-Pantothenate -> D-4'-Phosphopantothenate + ADP + H+ in the cytosol. Pantothenate kinase (EC 2.7.1.33), no gene assigned.
- D-4'-Phosphopantothenate + CTP + L-Cysteine -> N-((R)-4-Phosphopantothenoyl)-L-cysteine + CMP + H+ + Diphosphate in the cytosol. Phosphopantothenate-cysteine ligase (EC 6.3.2.5), encoded by YT_bin_34_GM001251.
- N-((R)-4-Phosphopantothenoyl)-L-cysteine + H+ -> CO2 + Pantetheine 4'-phosphate in the cytosol. Phosphopantothenoylcysteine decarboxylase (EC 4.1.1.36), encoded by YT_bin_34_GM001251.
- ATP + H+ + Pantetheine 4'-phosphate -> Dephospho-CoA + Diphosphate in the cytosol. Pantetheine-phosphate adenylyltransferase (EC 2.7.7.3), encoded by YT_bin_34_GM001842.
- ATP + Dephospho-CoA -> ADP + Coenzyme A + H+ in the cytosol. Dephospho-CoA kinase (EC 2.7.1.24), encoded by YT_bin_34_GM001179.
- 2-Dehydropantoate + H+ + Nicotinamide adenine dinucleotide phosphate - reduced -> Nicotinamide adenine dinucleotide phosphate + (R)-Pantoate in the cytosol. 2-dehydropantoate 2-reductase (EC 1.1.1.169), encoded by YT_bin_34_GM000205 or YT_bin_34_GM000558.
- ATP + FMN C17H19N4O9P + H+ -> Flavin adenine dinucleotide oxidized + Diphosphate in the cytosol. FMN adenylyltransferase (EC 2.7.7.2), no gene assigned.
- FMN C17H19N4O9P + H+ + Nicotinamide adenine dinucleotide phosphate - reduced -> Reduced FMN + Nicotinamide adenine dinucleotide phosphate in the cytosol. FMN reductase (EC 1.5.1.-, 1.5.1.38, 1.5.1.39), encoded by YT_bin_34_GM001244.
- Oxidized glutathione + H+ + Nicotinamide adenine dinucleotide phosphate - reduced <-> 2 Reduced glutathione + Nicotinamide adenine dinucleotide phosphate in the cytosol. Glutathione oxidoreductase (EC 1.8.1.7), no gene assigned.
- GTP + H2O -> 2-Amino-4-hydroxy-6-(erythro-1,2,3-trihydroxypropyl)dihydropteridine triphosphate + Formate + H+ in the cytosol. GTP cyclohydrolase I (EC 3.5.4.16), no gene assigned.
- 2-Amino-4-hydroxy-6-(erythro-1,2,3-trihydroxypropyl)dihydropteridine triphosphate + H2O -> Dihydroneopterin monophosphate + H+ + Diphosphate in the cytosol. Dihydroneopterin triphosphate pyrophosphatase (EC 3.6.1.67), encoded by YT_bin_34_GM000300 or YT_bin_34_GM001916.
- Dihydroneopterin monophosphate + H2O -> Dihydroneopterin + Phosphate in the cytosol. Dihydroneopterin monophosphate dephosphorylase (EC 3.6.1.-), encoded by YT_bin_34_GM000300.
- Dihydroneopterin <-> 6-hydroxymethyl dihydropterin + Glycolaldehyde in the cytosol. Dihydroneopterin aldolase reversible (EC 4.1.2.25), no gene assigned.
- 6-hydroxymethyl dihydropterin + ATP -> 6-hydroxymethyl-dihydropterin pyrophosphate + AMP + H+ in the cytosol. 6-hydroxymethyl-dihydropterin pyrophosphokinase (EC 2.7.6.3), no gene assigned.
- 4-Aminobenzoate + 6-hydroxymethyl-dihydropterin pyrophosphate -> Dihydropteroate + Diphosphate in the cytosol. Dihydropteroate synthase (EC 2.5.1.15), encoded by YT_bin_34_GM000224.
- ATP + Dihydropteroate + L-Glutamate -> ADP + 7,8-Dihydrofolate + H+ + Phosphate in the cytosol. Dihydrofolate synthase (EC 6.3.2.12, 6.3.2.17), encoded by YT_bin_34_GM001701.
- 7,8-Dihydrofolate + H+ + Nicotinamide adenine dinucleotide phosphate - reduced <-> Nicotinamide adenine dinucleotide phosphate + 5,6,7,8-Tetrahydrofolate in the cytosol. Dihydrofolate reductase (EC 1.5.1.3), no gene assigned.
- 4-Methyl-5-(2-hydroxyethyl)-thiazole + ATP -> 4-Methyl-5-(2-phosphoethyl)-thiazole + ADP + H+ in the cytosol. Hydroxyethylthiazole kinase (EC 2.7.1.50), encoded by YT_bin_34_GM000564.
- 4-Amino-5-hydroxymethyl-2-methylpyrimidine + ATP -> 4-Amino-2-methyl-5-phosphomethylpyrimidine + ADP + H+ in the cytosol. Hydroxymethylpyrimidine kinase (ATP) (EC 2.7.1.49), encoded by YT_bin_34_GM002152.
- Isopentenyl diphosphate <-> Dimethylallyl diphosphate in the cytosol. Isopentenyl-diphosphate D-isomerase (EC 5.3.3.2), no gene assigned.
- Dimethylallyl diphosphate + Isopentenyl diphosphate -> Geranyl diphosphate + Diphosphate in the cytosol. Dimethylallyltranstransferase (EC 2.5.1.1), encoded by YT_bin_34_GM001440.
- Geranyl diphosphate + Isopentenyl diphosphate -> Farnesyl diphosphate + Diphosphate in the cytosol. Geranyltranstransferase (EC 2.5.1.10), encoded by YT_bin_34_GM000953 or YT_bin_34_GM000955 or YT_bin_34_GM001440.
- Farnesyl diphosphate + H2O + Protoheme -> Heme O C49H56FeN4O5 + Diphosphate in the cytosol. Heme O synthase (EC 2.5.1.-), no gene assigned.
- Farnesyl diphosphate + 5 Isopentenyl diphosphate -> All-trans-Octaprenyl diphosphate + 5 Diphosphate in the cytosol. Octaprenyl pyrophosphate synthase (EC 2.5.1.90), no gene assigned.
- H2O + Nicotinamide adenine dinucleotide -> AMP + 2 H+ + NMN in the cytosol. NAD diphosphatase (EC 3.6.1.22, 3.6.1.9), encoded by YT_bin_34_GM001764.
- ATP + H+ + NMN -> Nicotinamide adenine dinucleotide + Diphosphate in the cytosol. Nicotinamide-nucleotide adenylyltransferase (EC 2.7.7.1, 2.7.7.18), encoded by YT_bin_34_GM002102.
- ATP + Nicotinamide adenine dinucleotide -> ADP + H+ + Nicotinamide adenine dinucleotide phosphate in the cytosol. NAD kinase (EC 2.7.1.23), encoded by YT_bin_34_GM001040.
- ATP + Deamino-NAD+ + Ammonium -> AMP + H+ + Nicotinamide adenine dinucleotide + Diphosphate in the cytosol. NAD synthase (nh3) (EC 6.3.1.5, 6.3.5.1), encoded by YT_bin_34_GM002163.
- O-Succinylbenzoyl-CoA -> Coenzyme A + 1,4-Dihydroxy-2-naphthoate in the cytosol. Naphthoate synthase (EC 4.1.3.36), no gene assigned.
- Dihydroxyacetone phosphate + L-Glutamine + D-Ribulose 5-phosphate -> L-Glutamate + 3 H2O + H+ + Phosphate + Pyridoxal 5'-phosphate in the cytosol. PDBL_3, encoded by YT_bin_34_GM001995 and YT_bin_34_GM001996.
- ATP + L-Glutamate + TRNA (Glu) -> AMP + L-Glutamyl-tRNA(Glu) + Diphosphate in the cytosol. Glutamyl-tRNA synthetase (EC 6.1.1.17, 6.1.1.24), encoded by YT_bin_34_GM001439.
- L-Glutamyl-tRNA(Glu) + H+ + Nicotinamide adenine dinucleotide phosphate - reduced -> L-Glutamate 1-semialdehyde + Nicotinamide adenine dinucleotide phosphate + TRNA (Glu) in the cytosol. Glutamyl-tRNA reductase (EC 1.2.1.70), encoded by YT_bin_34_GM000088.
- L-Glutamate 1-semialdehyde <-> 5-Amino-4-oxopentanoate in the cytosol. Glutamate-1-semialdehyde aminotransferase (EC 5.4.3.8), encoded by YT_bin_34_GM000086.
- 2 5-Amino-4-oxopentanoate -> 2 H2O + H+ + Porphobilinogen in the cytosol. Porphobilinogen synthase (EC 4.2.1.24), encoded by YT_bin_34_GM000087.
- H2O + 4 Porphobilinogen -> Hydroxymethylbilane + 4 Ammonium in the cytosol. Hydroxymethylbilane synthase (EC 2.5.1.61, 4.3.1.8), encoded by YT_bin_34_GM000085.
- Hydroxymethylbilane -> H2O + Uroporphyrinogen III in the cytosol. Uroporphyrinogen-III synthase (EC 4.2.1.75), no gene assigned.
- 2 S-Adenosyl-L-methionine + Uroporphyrinogen III -> 2 S-Adenosyl-L-homocysteine + Dihydrosirohydrochlorin + H+ in the cytosol. Uroporphyrinogen methyltransferase (EC 2.1.1.107), encoded by YT_bin_34_GM000084 and YT_bin_34_GM000089.
- Dihydrosirohydrochlorin + Nicotinamide adenine dinucleotide -> H+ + Nicotinamide adenine dinucleotide - reduced + Sirohydrochlorin in the cytosol. Sirohydrochlorin dehydrogenase (NAD) (EC 1.3.1.76), encoded by YT_bin_34_GM000084 and YT_bin_34_GM000089.
- Fe2+ + Sirohydrochlorin -> 3 H+ + Siroheme in the cytosol. Sirohydrochlorin ferrochelatase (EC 4.99.1.4), encoded by YT_bin_34_GM000084 and YT_bin_34_GM000089.
- Glyceraldehyde 3-phosphate + L-Glutamine + D-Ribulose 5-phosphate <-> L-Glutamate + 3 H2O + H+ + Phosphate + Pyridoxal 5'-phosphate in the cytosol. Pyridoxal 5-phosphate synthase (EC 4.3.3.6), encoded by YT_bin_34_GM001995 or (YT_bin_34_GM001995 and YT_bin_34_GM001996).
- D-Alanine + Pyridoxal 5'-phosphate -> Pyridoxamine 5'-phosphate + Pyruvate in the cytosol. D-alanine transaminase, encoded by YT_bin_34_GM000226.
- H2O + O2 + Pyridoxamine 5'-phosphate -> Hydrogen peroxide + Ammonium + Pyridoxal 5'-phosphate in the cytosol. Pyridoxamine 5'-phosphate oxidase (EC 1.4.3.5), no gene assigned.
- L-Alanine + Pyridoxal 5'-phosphate -> Pyridoxamine 5'-phosphate + Pyruvate in the cytosol. Alanine transaminase, encoded by YT_bin_34_GM000226.
- Glyceraldehyde 3-phosphate + H+ + Pyruvate -> CO2 + 1-deoxy-D-xylulose 5-phosphate in the cytosol. 1-deoxy-D-xylulose 5-phosphate synthase (EC 2.2.1.7), no gene assigned.
- ATP + L-Cysteine + 1-deoxy-D-xylulose 5-phosphate + L-Tyrosine -> 4-Hydroxy-benzyl alcohol + 4-Methyl-5-(2-phosphoethyl)-thiazole + L-Alanine + AMP + CO2 + H2O + H+ + Diphosphate in the cytosol. Thiazole phosphate synthesis, encoded by YT_bin_34_GM000894 and YT_bin_34_GM001654.
- Dihydroxyacetone phosphate + L-Glutamine + Alpha-D-Ribose 5-phosphate -> L-Glutamate + 3 H2O + H+ + Phosphate + Pyridoxal 5'-phosphate in the cytosol. PDBL_4, encoded by YT_bin_34_GM001995 and YT_bin_34_GM001996.
- Dihydroxyacetone phosphate + Iminoaspartate -> 2 H2O + Phosphate + Quinolinate in the cytosol. Quinolinate synthase (EC 2.5.1.72), encoded by YT_bin_34_GM000970.
- 2 H+ + 5-Phospho-alpha-D-ribose 1-diphosphate + Quinolinate -> CO2 + Nicotinate D-ribonucleotide + Diphosphate in the cytosol. Nicotinate-nucleotide diphosphorylase (carboxylating) (EC 2.4.2.19), encoded by YT_bin_34_GM000829 or YT_bin_34_GM001535.

Genes: YT_bin_34_GM000226, YT_bin_34_GM001498, YT_bin_34_GM001105, YT_bin_34_GM001701, YT_bin_34_GM000224, YT_bin_34_GM001440, YT_bin_34_GM000300, YT_bin_34_GM001916, YT_bin_34_GM001179, YT_bin_34_GM000205, YT_bin_34_GM000558, YT_bin_34_GM001244, YT_bin_34_GM000086, YT_bin_34_GM000088, YT_bin_34_GM001439, YT_bin_34_GM000953, YT_bin_34_GM000955, YT_bin_34_GM000564, YT_bin_34_GM000085, YT_bin_34_GM002152, YT_bin_34_GM001764, YT_bin_34_GM001040, YT_bin_34_GM002163, YT_bin_34_GM002102, YT_bin_34_GM000829, YT_bin_34_GM001535, YT_bin_34_GM001249, YT_bin_34_GM001995, YT_bin_34_GM001996, YT_bin_34_GM000087, YT_bin_34_GM001251, YT_bin_34_GM001842, YT_bin_34_GM000970, YT_bin_34_GM000084, YT_bin_34_GM000089, YT_bin_34_GM000894, YT_bin_34_GM001654, YT_bin_34_GM000186

Subsystem: Cofactor and Prosthetic Group Biosynthesis